1196191.3 (emmamglass/PATHGENN): Glycerophospholipid metabolism
Organism: Listeria monocytogenes serotype 1/2a str. 10-1321
16 reactions and 20 genes.
The model file names no subsystems; reactions are grouped by the subsystem or pathway that their identifiers have in BiGG, VMH, KEGG or MetaCyc, so a group may be only a fragment of its pathway.
The model names genes by KEGG entries, such as lmn:LM5578_2813. These are probably homologs, not this organism's own genes.

reaction | equation | compartment | EC | gene rule | PMID
Phosphatidylethanolamine Ethanolaminephosphohydrolase | Phosphatidylethanolamine + H2O <=> Phosphoethanolamine + 1,2-Diacyl-sn-glycerol + H+ | cytosol | 3.1.4.3 | lmn:LM5578_2813 | -
Phosphatidylglycerol cholinephosphohydrolase | Phosphatidylglycerol + H2O <=> Glycerol-3-phosphate + H+ + 1,2-Diacyl-sn-glycerol | cytosol | 3.1.4.3 | lmn:LM5578_2813 | -
CDPdiacylglycerol:sn-glycerol-3-phosphate 3-phosphatidyltransferase | CDP-diacylglycerol + Glycerol-3-phosphate <=> Phosphatidylglycerophosphate + CMP + H+ | cytosol | 2.7.8.5 | lmo:lmo1396 | -
Phosphatidylglycerophosphate phosphohydrolase | H2O + Phosphatidylglycerophosphate <=> Phosphate + Phosphatidylglycerol | cytosol | 3.1.3.27 | bpu:BPUM_2891 | -
cardiolipin synthase | 2 Phosphatidylglycerol <=> Cardiolipin + Glycerol | cytosol | 2.7.8.- | lmo:lmo2503 or lmn:LM5578_3015 or xph:XppCFBP6546_13635 or anr:Ana3638_18280 | -
CTP:sn-glycerol-3-phosphate cytidylyltransferase | CTP + Glycerol-3-phosphate <=> CDPglycerol + PPi | cytosol | 2.7.7.39 | lmo:lmo1089 | -
1.1.1.8-RXN | NAD + Glycerol-3-phosphate <=> NADH + H+ + Glycerone-phosphate | cytosol | 1.1.1.8, 1.1.1.94 | lmo:lmo1936 | -
Glycerol-3-Phosphate Dehydrogenase (Nad(P)+)-(Nadp) | NADP + Glycerol-3-phosphate <=> NADPH + H+ + Glycerone-phosphate | cytosol | 1.1.1.94 | lmo:lmo1936 | -
RXN-6841 | FAD + Glycerol-3-phosphate <=> FADH2 + Glycerone-phosphate | cytosol | 1.1.5.3, 1.1.99.5 | lmo:lmo1293 | -
Geranylgeranyl Diphosphate:Sn-Glyceryl Phosphate Geranylgeranyltransferase | Glycerol-3-phosphate + Geranylgeranyl diphosphate => sn-3-O-(Geranylgeranyl)glycerol 1-phosphate + PPi + H+ | cytosol | 2.5.1.41 | mez:Mtc_2486 | -
Phosphatidylethanolamine phosphatidohydrolase | H2O + Phosphatidylethanolamine <=> H+ + Aminoethanol + 1,2-diacyl-sn-glycerol 3-phosphate | cytosol | 3.1.4.4 | pprf:DPRO_1097 | -
Ethanolamine Ammonia-Lyase (Acetaldehyde-Forming) | Aminoethanol => Acetaldehyde + NH3 | cytosol | 4.3.1.7 | lmo:lmo1175 or lmo:lmo1176 or lmn:LM5578_1247 | -
Phosphatidylcholine phosphatidohydrolase | Lecithin + H2O <=> Choline + H+ + 1,2-diacyl-sn-glycerol 3-phosphate | cytosol | 3.1.4.4 | pprf:DPRO_1097 | -
CTP:phosphatidate cytidyltransferase | CTP + 1,2-diacyl-sn-glycerol 3-phosphate <=> PPi + CDP-diacylglycerol | cytosol | 2.7.7.41 | lmo:lmo1316 | -
Glycerophosphodiester phosphodiesterase (Glycerophosphoethanolamine) | Glycerophosphoethanolamine + H2O => H+ + Glycerol-3-phosphate + Aminoethanol | cytosol | 3.1.4.2, 3.1.4.46 | lmn:LM5578_1430 or bcf:bcf_13095 or euz:DVS28_a5011 or lmn:LM5578_0644 | -
Sn-Glycero-3-Phosphocholine Glycerophosphohydrolase | Glycerophosphocholine + H2O => H+ + Glycerol-3-phosphate + Choline | cytosol | 3.1.4.2, 3.1.4.46 | lmn:LM5578_1430 or bcf:bcf_13095 or euz:DVS28_a5011 or lmn:LM5578_0644 | -

Genes: lmo:lmo1175, lmo:lmo1176, lmn:LM5578_1247, lmn:LM5578_2813, pprf:DPRO_1097, lmo:lmo1396, lmo:lmo2503, lmn:LM5578_3015, xph:XppCFBP6546_13635, anr:Ana3638_18280, lmo:lmo1089, lmo:lmo1936, lmn:LM5578_1430, bcf:bcf_13095, euz:DVS28_a5011, lmn:LM5578_0644, lmo:lmo1293, bpu:BPUM_2891, mez:Mtc_2486, lmo:lmo1316